One subsystem of AGORA2 Streptococcus infantis SK970, a genome-scale metabolic model of Streptococcus infantis SK970, version 2.01: 4 reactions and 5 genes.

1. Pyridoxine biosynthesis glutamine amidotransferase, EC 2.4.2.-
   Glyceraldehyde 3-phosphate + L-glutamine + D-ribulose 5-phosphate(2-) -> L-glutamate + 3 H2O + H+ + phosphate + Pyridoxal 5-phosphate  (cytosol)
   Genes: HMPREF9954_RS04930 or HMPREF9954_RS04925
   MetaNetX MNXR79873

2. Pyridoxamine Kinase, EC 2.7.1.35
   ATP + Pyridoxamine -> ADP + H+ + Pyridoxamine 5-phosphate  (cytosol)
   Genes: WP_006153531.1 or HMPREF9954_RS04510
   Rhea 25107; KEGG R02493; MetaNetX MNXR103357

3. Pyridoxal Kinase, EC 2.7.1.35
   ATP + Pyridoxal -> ADP + H+ + Pyridoxal 5-phosphate  (cytosol)
   Genes: 1035189.4.36_12.peg
   Rhea 10227; KEGG R00174; MetaNetX MNXR103361

4. Pyridoxine Kinase, EC 2.7.1.35
   ATP + Pyridoxine -> ADP + H+ + Pyridoxine 5-phosphate  (cytosol)
   Genes: HMPREF9954_RS04510 or WP_006153531.1
   Rhea 25111; KEGG R01909; MetaNetX MNXR103362

Subsystem: Vitamin B6 metabolism